L_lactis_NZ9000 (DriesClose/Validation-PaRMMoSaHN): isopropanol biosynthesis (engineered)
Organism: an organism or community that the file does not name
3 reactions and 1 gene.

- 2 Acetyl-CoA <-> CoA + Acetoacetyl-CoA in the cytosol. Acetyl-CoA:acetyl-CoA C-acetyltransferase (EC 2.3.1.16, 2.3.1.9), encoded by KDHFCO_04870.
- Acetyl-CoA + Butyryl-CoA <-> CoA + 3-Oxohexanoyl-CoA in the cytosol. butanoyl-CoA:acetyl-CoA C-butanoyltransferase (EC 2.3.1.9, 2.3.1.16), encoded by KDHFCO_04870.
- H+ + CO2 + Acetyl-CoA + 2 Reducedferredoxin <-> Pyruvate + CoA + 2 Oxidizedferredoxin in the cytosol. pyruvate ferredoxin oxidoreductase (EC 1.2.7.1), no gene assigned.